Path2Models BMID000000142424: D-Glutamine and D-glutamate metabolism
Organism: Nitrososphaera gargensis (strain Ga9.2)
4 reactions and 4 genes.
The model assigns no subsystems; reactions are grouped by the KEGG pathway of their KEGG reaction, so a group may be only a fragment of its pathway. Arrows are two-way because the pipeline did not curate directions.

1. L-Glutamine amidohydrolase, EC 1.4.1.13, 1.4.7.1, 3.5.1.2, 3.5.1.38, 4.3.3.6, 6.3.5.4, 6.3.5.5
   H2O + L-glutamine zwitterion <-> NH4(+) + L-glutamate  (intracellular)
   Genes: glnA [Ngar_c35220]

2. L-glutamate:NAD+ oxidoreductase (deaminating), EC 1.4.1.2, 1.4.1.3, 1.4.1.4
   H2O + NAD(+) + L-glutamate <-> H(+) + NADH(2-) + NH4(+) + 2-oxoglutarate  (intracellular)
   Genes: NGAR_RS04990 [Ngar_c10960] or NGAR_RS07620 [Ngar_c16330]

3. L-Glutamate:NADP+ oxidoreductase (deaminating), EC 1.4.1.13, 1.4.1.2, 1.4.1.3, 1.4.1.4
   H2O + NADP(+) + L-glutamate <-> H(+) + NH4(+) + 2-oxoglutarate + NADPH  (intracellular)
   Genes: NGAR_RS04990 [Ngar_c10960] or NGAR_RS07620 [Ngar_c16330]

4. glutamate racemase, EC 5.1.1.3
   L-glutamate <-> D-glutamate  (intracellular)
   Genes: murI [Ngar_c35500]